One subsystem of KBase model GCF_000970305.1, a genome-scale metabolic model of Methanosarcina barkeri 3: 3 reactions and 5 genes.
The model file names no subsystems; reactions are grouped by the subsystem or pathway that their identifiers have in BiGG, VMH, KEGG or MetaCyc, so a group may be only a fragment of its pathway.

1. Cob(1)alamin transport via ABC system, EC 3.6.3.33
   H2O [cytosol] + ATP [cytosol] + Cbl [extracellular space] => ADP [cytosol] + Phosphate [cytosol] + H+ [cytosol] + Cbl [cytosol]
   Genes: MSBR3_RS18140 and MSBR3_RS02110 and MSBR3_RS12740 and MSBR3_RS05550 and MSBR3_RS16335

2. D-glucose transport via PEP:Pyr PTS
   D-Glucose [extracellular space] + Phosphoenolpyruvate [cytosol] => Pyruvate [cytosol] + D-glucose-6-phosphate [cytosol]

3. manganese transport in via proton symport, EC 2.A.55.-.-
   Mn2+ [extracellular space] + H+ [extracellular space] => Mn2+ [cytosol] + H+ [cytosol]

Genes: MSBR3_RS18140, MSBR3_RS02110, MSBR3_RS12740, MSBR3_RS05550, MSBR3_RS16335

Subsystem: Transport, Inner Membrane